One subsystem of AGORA2 Bacillus cereus BAG1X1 2, a genome-scale metabolic model of Bacillus cereus BAG1X1 2, version 2.01: 3 reactions and 21 genes.

1. Superoxide Dismutase, EC 1.15.1.1
   2 H+ + 2 superoxide => Hydrogen peroxide + O2  (cytosol)
   Genes: (ICE_RS17420 or ICE_RS23165) or ICE_RS03565 or ICE_RS20590

2. hydrogen peroxide reductase (thioredoxin), EC 1.11.1.7
   Hydrogen peroxide + Reduced thioredoxin => 2 H2O + Oxidized thioredoxin  (cytosol)
   Genes: WP_000738450.1 or WP_000448622.1 or ICE_RS00310 or WP_000841308.1 or WP_000634905.1 or ICE_RS20990 or ICE_RS07205 or ICE_RS18580 or ICE_RS06585 or ICE_RS24235 or WP_001053295.1 or ICE_RS03165

3. Hydrogen-Peroxide:Hydrogen-Peroxide Oxidoreductase Ec:1.11.1.6
   2 Hydrogen peroxide => 2 H2O + O2  (cytosol)
   Genes: (ICE_RS00765 or ICE_RS02100 or WP_000344193.1 or ICE_RS11445 or WP_001069184.1) or (WP_001069184.1 or ICE_RS11445 or WP_000344193.1 or ICE_RS02100 or ICE_RS00765)

Genes: ICE_RS17420, ICE_RS23165, ICE_RS03565, ICE_RS20590, WP_000738450.1, WP_000448622.1, ICE_RS00310, WP_000841308.1, WP_000634905.1, ICE_RS20990, ICE_RS07205, ICE_RS18580, ICE_RS06585, ICE_RS24235, WP_001053295.1, ICE_RS03165, ICE_RS00765, ICE_RS02100, WP_000344193.1, ICE_RS11445, WP_001069184.1

Subsystem: ROS detoxification